A KEGG organism pathway
Organism: Paenibacillus polymyxa SQR-21 (Prokaryotes > Bacteria > Bacilli > Paenibacillus) (part 5 of 8)
Projected from a reference pathway through KEGG orthologs, so not all of it need apply to this organism.

Reaction sequence 68:
2) (R)-2-Methylmalate <=> 2-Methylmaleate. (R)-2-Methylmalate <=> 2-Methylmaleate + H2O (R03896, EC 4.2.1.35). Catalysed by 3-isopropylmalate/(R)-2-methylmalate dehydratase large subunit: leuC, PPSQR21_044560, PPSQR21_044580; 3-isopropylmalate/(R)-2-methylmalate dehydratase small subunit: leuD, PPSQR21_044570.
3) 2-Methylmaleate <=> D-erythro-3-Methylmalate. 2-Methylmaleate + H2O <=> D-erythro-3-Methylmalate (R03898, EC 4.2.1.35). Catalysed by 3-isopropylmalate/(R)-2-methylmalate dehydratase large subunit: leuC, PPSQR21_044560, PPSQR21_044580; 3-isopropylmalate/(R)-2-methylmalate dehydratase small subunit: leuD, PPSQR21_044570.
4) D-erythro-3-Methylmalate <=> 2-Oxobutanoate. 2-Oxobutanoate + CO2 + NADH + H+ <=> D-erythro-3-Methylmalate + NAD+ (R00994, EC 1.1.1.85). Catalysed by 3-isopropylmalate dehydrogenase: leuB, PPSQR21_044590.

Reaction sequence 69 (genes listed for only part of it):
1) GMP <=> Guanosine. GMP + H2O <=> Guanosine + Orthophosphate (R01227, EC 3.1.3.5). Catalysed by 5'-nucleotidase / UDP-sugar diphosphatase: PPSQR21_011300.
2) Guanosine <=> Guanine. Guanosine + Orthophosphate <=> Guanine + alpha-D-Ribose 1-phosphate (R02147, EC 2.4.2.1). Catalysed by purine-nucleoside phosphorylase: pnp, PPSQR21_029660; purine-nucleoside phosphorylase: deoD; purine-nucleoside/S-methyl-5'-thioadenosine phosphorylase / adenosine deaminase: yfiH; purine/pyrimidine-nucleoside phosphorylase: PPSQR21_013410.
3) Guanine <=> Xanthine. Guanine + H2O <=> Xanthine + Ammonia (R01676, EC 3.5.4.3). Catalysed by guanine deaminase: PPSQR21_006270.
4) Xanthine <=> Urate. Reaction R02103 or R02107. No gene is listed for this step.

Reaction sequence 70 (genes listed for only part of it):
1) D-Fructose 6-phosphate <=> D-Mannose 6-phosphate. D-Mannose 6-phosphate <=> D-Fructose 6-phosphate (R00772, EC 5.3.1.8). Catalysed by mannose-6-phosphate isomerase: manA (PPSQR21_014300).
2) D-Mannose 6-phosphate <=> D-Mannose 1-phosphate. Reaction R01818. No gene is listed for this step.
3) D-Mannose 1-phosphate <=> GDP-mannose. GTP + D-Mannose 1-phosphate <=> Diphosphate + GDP-mannose (R00885, EC 2.7.7.13). Catalysed by mannose-1-phosphate guanylyltransferase: manC (PPSQR21_011960), PPSQR21_022870, PPSQR21_039620.
4) GDP-mannose <=> GDP-4-dehydro-6-deoxy-D-mannose. Reaction R00888 (gmd), as in step 1 of reaction sequence 52.
5) GDP-4-dehydro-6-deoxy-D-mannose <=> GDP-4-amino-4,6-dideoxy-alpha-D-mannose. Reaction R10460. No gene is listed for this step.

Reaction sequence 71:
1) Starch <=> D-Glucose 1-phosphate. Starch + Orthophosphate <=> Amylose + D-Glucose 1-phosphate (R02111, EC 2.4.1.1). Catalysed by glycogen phosphorylase: glgP (PPSQR21_021500); pullulanase: pulA (PPSQR21_037710).
2) D-Glucose 1-phosphate <=> D-Glucose 6-phosphate (R08639, EC 5.4.2.2). Catalysed by phosphoglucomutase: PPSQR21_046900.

Further reactions:
  3-Oxohexanoyl-CoA <=> Butanoyl-CoA + Acetyl-CoA. Acetyl-CoA + Butanoyl-CoA <=> CoA + 3-Oxohexanoyl-CoA (R01177, EC 2.3.1.9). Catalysed by acetyl-CoA C-acetyltransferase: paaJ (PPSQR21_012360).
  Acetoacetyl-CoA <=> Acetyl-CoA. 2 Acetyl-CoA <=> CoA + Acetoacetyl-CoA (R00238, EC 2.3.1.9). Catalysed by acetyl-CoA C-acetyltransferase: paaJ.
  Propenoyl-CoA <=> Propanoyl-CoA. Propanoyl-CoA + NADP+ <=> Propenoyl-CoA + NADPH + H+ (R00919, EC 1.3.1.-). Catalysed by acrylyl-CoA reductase (NADPH): PPSQR21_048840.
  7,9,12-Octaketide intermediate 3 <=> Octaketide bicyclic intermediate. 7,9,12-Octaketide intermediate 3 <=> Octaketide bicyclic intermediate + H2O (R09305, EC 4.-.-.-). Catalysed by cyclase: gloB (PPSQR21_006220).
  Catechol <=> 2-Hydroxymuconate semialdehyde. Catechol + Oxygen <=> 2-Hydroxymuconate semialdehyde (R00816, EC 1.13.11.2). Catalysed by catechol 2,3-dioxygenase: PPSQR21_025980.
  Acetaldehyde <=> Acetyl-CoA. Acetaldehyde + CoA + NAD+ <=> Acetyl-CoA + NADH + H+ (R00228, EC 1.2.1.10). Catalysed by acetaldehyde dehydrogenase / alcohol dehydrogenase: PPSQR21_030310.
  4-Methylcatechol <=> 2-Hydroxy-5-methyl-cis,cis-muconic semialdehyde. 4-Methylcatechol + Oxygen <=> 2-Hydroxy-5-methyl-cis,cis-muconic semialdehyde (R05295, EC 1.13.11.2). Catalysed by catechol 2,3-dioxygenase: PPSQR21_025980.
  Phosphoenolpyruvate <=> Oxaloacetate. Orthophosphate + Oxaloacetate <=> H2O + Phosphoenolpyruvate + CO2 (R00345, EC 4.1.1.31). Catalysed by phosphoenolpyruvate carboxylase: ppc (PPSQR21_044780).
  2-Oxoglutarate <=> L-Glutamate. L-Glutamate + NADP+ + H2O <=> 2-Oxoglutarate + Ammonia + NADPH + H+ (R00248, EC 1.4.1.13, 1.4.1.4). Catalysed by glutamate dehydrogenase (NADP+): gdhA (PPSQR21_036670); glutamate synthase (NADPH) large chain: gltB (PPSQR21_011790); glutamate synthase (NADPH) small chain: gltD (PPSQR21_026870).
  trans-Anhydromevalonate 5-phosphate <=> Isopentenyl phosphate. trans-Anhydromevalonate 5-phosphate <=> Isopentenyl phosphate + CO2 (R12895, EC 4.1.1.126). Catalysed by flavin prenyltransferase: ubiX (PPSQR21_003870), PPSQR21_029070.
  L-2-Aminoadipate <=> 2-Oxoadipate. L-2-Aminoadipate + 2-Oxoglutarate <=> 2-Oxoadipate + L-Glutamate (R01939, EC 2.6.1.39). Catalysed by 2-aminoadipate transaminase: PPSQR21_015610, PPSQR21_033850.
  D-Glycerate <=> 2-Phospho-D-glycerate. D-Glycerate + ATP <=> 2-Phospho-D-glycerate + ADP (R08572, EC 2.7.1.165). Catalysed by glycerate 2-kinase: PPSQR21_050760.
  2-Phosphoglycolate <=> Glycolate. 2-Phosphoglycolate + H2O <=> Glycolate + Orthophosphate (R01334, EC 3.1.3.18). Catalysed by phosphoglycolate phosphatase: PPSQR21_016470, PPSQR21_037950.
  Glyoxylate + L-Glutamate <=> 2-Oxoglutarate + Glycine. Glycine + 2-Oxoglutarate <=> Glyoxylate + L-Glutamate (R00372, EC 2.6.1.-). Catalysed by 2-aminoadipate transaminase: PPSQR21_015610, PPSQR21_033850.
  Glyoxylate <=> Glycine. L-Alanine + Glyoxylate <=> Pyruvate + Glycine (R00369, EC 2.6.1.-). Catalysed by 2-aminoadipate transaminase: PPSQR21_015610, PPSQR21_033850.
  Uridine <=> alpha-D-Ribose 1-phosphate. Uridine + Orthophosphate <=> Uracil + alpha-D-Ribose 1-phosphate (R01876, EC 2.4.2.2). Catalysed by pyrimidine-nucleoside phosphorylase: deoA (PPSQR21_043990); purine/pyrimidine-nucleoside phosphorylase: PPSQR21_013410.
  Demethylmenaquinol <=> Menaquinol. Demethylmenaquinol + S-Adenosyl-L-methionine <=> Menaquinol + S-Adenosyl-L-homocysteine (R09736, EC 2.1.1.163). Catalysed by demethylmenaquinone methyltransferase / 2-methoxy-6-polyprenyl-1,4-benzoquinol methylase: PPSQR21_029090.
  4-Hydroxybenzoate + all-trans-Polyprenyl diphosphate <=> 4-Hydroxy-3-polyprenylbenzoate. all-trans-Polyprenyl diphosphate + 4-Hydroxybenzoate <=> 4-Hydroxy-3-polyprenylbenzoate + Diphosphate (R05000, EC 2.5.1.39). Catalysed by 4-hydroxybenzoate polyprenyltransferase: ubiA (PPSQR21_029080).
  4-Hydroxy-3-polyprenylbenzoate <=> 2-Polyprenylphenol. 2-Polyprenylphenol + CO2 <=> 4-Hydroxy-3-polyprenylbenzoate (R04985, EC 4.1.1.98). Catalysed by flavin prenyltransferase: ubiX, PPSQR21_029070.
  2-Methoxy-6-all-trans-polyprenyl-1,4-benzoquinol <=> 5-Methoxy-2-methyl-3-(all-trans-polyprenyl)benzene-1,4-diol. S-Adenosyl-L-methionine + 2-Methoxy-6-all-trans-polyprenyl-1,4-benzoquinol <=> S-Adenosyl-L-homocysteine + 5-Methoxy-2-methyl-3-(all-trans-polyprenyl)benzene-1,4-diol (R09737, EC 2.1.1.201). Catalysed by demethylmenaquinone methyltransferase / 2-methoxy-6-polyprenyl-1,4-benzoquinol methylase: PPSQR21_029090.
  UDP-glucose <=> UDP-glucuronate. UDP-glucose + H2O + 2 NAD+ <=> UDP-glucuronate + 2 NADH + 2 H+ (R00286, EC 1.1.1.22). Catalysed by UDPglucose 6-dehydrogenase: ugd (PPSQR21_011950), PPSQR21_012110.
  beta-D-Glucuronoside <=> D-Glucuronate. H2O + beta-D-Glucuronoside <=> D-Glucuronate + Alcohol (R01478, EC 3.2.1.31). Catalysed by beta-glucuronidase: PPSQR21_025100.
  D-Xylulose <=> D-Xylulose 5-phosphate. ATP + D-Xylulose <=> ADP + D-Xylulose 5-phosphate (R01639, EC 2.7.1.17). Catalysed by xylulokinase: PPSQR21_043280.
  N-Succinyl-2-L-amino-6-oxoheptanedioate <=> N-Succinyl-LL-2,6-diaminoheptanedioate. N-Succinyl-LL-2,6-diaminoheptanedioate + 2-Oxoglutarate <=> N-Succinyl-2-L-amino-6-oxoheptanedioate + L-Glutamate (R04475, EC 2.6.1.17). Catalysed by acetylornithine/N-succinyldiaminopimelate aminotransferase: argD.
  (GlcA)2 (GlcNAc)1 (S)1 <=> (GlcA)1 (GlcNAc)1 (S)1. G13040 + H2O <=> G09660 + D-Glucuronate (R07818, EC 3.2.1.31). Catalysed by beta-glucuronidase: PPSQR21_025100.
  (3S)-3-Hydroxyadipyl-CoA <=> 3-Oxoadipyl-CoA. (3S)-3-Hydroxyadipyl-CoA + NAD+ <=> 3-Oxoadipyl-CoA + NADH + H+ (R06941, EC 1.1.1.157). Catalysed by 3-hydroxybutyryl-CoA dehydrogenase: fadB (PPSQR21_028630).
  Glycine <=> Iminoglycine. Glycine + Oxygen <=> Iminoglycine + Hydrogen peroxide (R07463, EC 1.4.3.19). Catalysed by glycine oxidase: PPSQR21_027020.
  L-Leucine <=> 4-Methyl-2-oxopentanoate. L-Leucine + 2-Oxoglutarate <=> 4-Methyl-2-oxopentanoate + L-Glutamate (R01090, EC 2.6.1.42). Catalysed by branched-chain amino acid aminotransferase: PPSQR21_038920.
  4-Methyl-2-oxopentanoate + Thiamin diphosphate <=> 3-Methyl-1-hydroxybutyl-ThPP + CO2 (R07601, EC 1.2.4.4). Catalysed by 2-oxoisovalerate dehydrogenase E1 component subunit alpha: PPSQR21_029790; 2-oxoisovalerate dehydrogenase E1 component subunit beta: PPSQR21_029780.
  3-Methyl-1-hydroxybutyl-ThPP + Enzyme N6-(lipoyl)lysine <=> [Dihydrolipoyllysine-residue (2-methylpropanoyl)transferase] S-(3-methylbutanoyl)dihydrolipoyllysine + Thiamin diphosphate (R07602, EC 1.2.4.4). Catalysed by 2-oxoisovalerate dehydrogenase E1 component subunit alpha: PPSQR21_029790; 2-oxoisovalerate dehydrogenase E1 component subunit beta: PPSQR21_029780.
  [Dihydrolipoyllysine-residue (2-methylpropanoyl)transferase] S-(3-methylbutanoyl)dihydrolipoyllysine <=> 3-Methylbutanoyl-CoA + Enzyme N6-(dihydrolipoyl)lysine. 3-Methylbutanoyl-CoA + Enzyme N6-(dihydrolipoyl)lysine <=> CoA + [Dihydrolipoyllysine-residue (2-methylpropanoyl)transferase] S-(3-methylbutanoyl)dihydrolipoyllysine (R04097, EC 2.3.1.168). Catalysed by 2-oxoisovalerate dehydrogenase E2 component (dihydrolipoyl transacylase): PPSQR21_029770.
  Anthraniloyl-CoA <=> 2-Methylquinolin-4-ol. Anthraniloyl-CoA + 2 Malonyl-CoA <=> 2-Methylquinolin-4-ol + 3 CO2 + 3 CoA (R12049, EC 2.3.1.-). Catalysed by acyl carrier protein: acpP (PPSQR21_019280).
  Indoleglycerol phosphate <=> Indole. Indoleglycerol phosphate <=> Indole + D-Glyceraldehyde 3-phosphate (R02340, EC 4.2.1.20). Catalysed by tryptophan synthase alpha chain: trpA; tryptophan synthase beta chain: trpB.
  Acetate <=> Acetyl-CoA. ATP + Acetate + CoA <=> AMP + Diphosphate + Acetyl-CoA (R00235, EC 6.2.1.1). Catalysed by acetyl-CoA synthetase: acs (PPSQR21_023680), PPSQR21_031140.
  CO2 <=> Formate. CO2 + Hydrogen <=> Formate (R12754, EC 1.17.98.5). Catalysed by formate dehydrogenase (hydrogenase) / hydrogen-dependent carbon dioxide reductase: PPSQR21_028330; iron hydrogenase HydA2: PPSQR21_028350.
  5,10-Methylenetetrahydrofolate <=> 5-Methyltetrahydrofolate. 5-Methyltetrahydrofolate + NAD+ <=> 5,10-Methylenetetrahydrofolate + NADH + H+ (R07168, EC 1.5.1.54). Catalysed by methionine synthase / methylenetetrahydrofolate reductase (NADH): PPSQR21_030880.
  2-Oxo-3-hydroxy-4-phosphobutanoate <=> O-Phospho-4-hydroxy-L-threonine. O-Phospho-4-hydroxy-L-threonine + 2-Oxoglutarate <=> 2-Oxo-3-hydroxy-4-phosphobutanoate + L-Glutamate (R05085, EC 2.6.1.52). Catalysed by phosphoserine aminotransferase: serC.
  Thiamin monophosphate <=> Thiamine. Thiamin monophosphate + H2O <=> Thiamine + Orthophosphate (R02135, EC 3.1.3.1, 3.1.3.100). Catalysed by alkaline phosphatase: phoA, PPSQR21_028410; ribosome biogenesis GTPase / thiamine phosphate phosphatase: PPSQR21_020680, PPSQR21_030750.
  Thiamine <=> Thiamin diphosphate. ATP + Thiamine <=> AMP + Thiamin diphosphate (R00619, EC 2.7.6.2). Catalysed by thiamine pyrophosphokinase: tHI80 (PPSQR21_026960).
  2-trans,6-trans-Farnesal <=> Farnesoic acid. 2-trans,6-trans-Farnesal + NAD+ + H2O <=> Farnesoic acid + NADH + H+ (R08146, EC 1.2.1.3). Catalysed by aldehyde dehydrogenase (NAD+): putA, PPSQR21_037100.
  Dethiobiotin <=> Biotin. Dethiobiotin + Sulfur donor + 2 S-Adenosyl-L-methionine + 2 e- + 2 H+ <=> Biotin + 2 L-Methionine + 2 5'-Deoxyadenosine (R01078, EC 2.8.1.6). Catalysed by biotin synthase: bioB (PPSQR21_026130), PPSQR21_028400.
  L-Threonine <=> 2-Oxobutanoate. L-Threonine <=> 2-Oxobutanoate + Ammonia (R00996, EC 4.3.1.19). Catalysed by threonine dehydratase: ilvA (PPSQR21_008550).
  7,8-Dihydroneopterin 3'-triphosphate <=> 6-Pyruvoyltetrahydropterin. 7,8-Dihydroneopterin 3'-triphosphate <=> 6-Pyruvoyltetrahydropterin + Triphosphate (R04286, EC 4.2.3.12). Catalysed by 6-pyruvoyltetrahydropterin/6-carboxytetrahydropterin synthase: PPSQR21_011220.
  (5-Formylfuran-3-yl)methyl phosphate <=> [5-(Aminomethyl)furan-3-yl]methyl phosphate. (5-Formylfuran-3-yl)methyl phosphate + L-Alanine <=> [5-(Aminomethyl)furan-3-yl]methyl phosphate + Pyruvate (R11038, EC 2.6.1.108). Catalysed by (5-formylfuran-3-yl)methyl phosphate transaminase: PPSQR21_011610.
  (2S)-3-Sulfolactaldehyde <=> (S)-3-Sulfolactate. (2S)-3-Sulfolactaldehyde + NADP+ + H2O <=> (S)-3-Sulfolactate + NADPH + H+ (R11678, EC 1.2.1.97). Catalysed by 3-sulfolactaldehyde dehydrogenase: PPSQR21_007130.
  Ammonia <=> L-Glutamine. ATP + L-Glutamate + Ammonia <=> ADP + Orthophosphate + L-Glutamine (R00253, EC 6.3.1.2). Catalysed by glutamine synthetase: glnA (PPSQR21_015530), PPSQR21_027700.
  (2R)-3-Sulfolactate <=> 3-Sulfopyruvate. (2R)-3-Sulfolactate + NAD+ <=> 3-Sulfopyruvate + NADH + H+ (R07136, EC 1.1.1.37). Catalysed by malate dehydrogenase: PPSQR21_016760.
  L-Arginine <=> L-Ornithine + Urea. L-Arginine + H2O <=> L-Ornithine + Urea (R00551, EC 3.5.3.1). Catalysed by arginase: speB (PPSQR21_005180), PPSQR21_039780.
  L-Aspartate 4-semialdehyde <=> L-2,4-Diaminobutanoate. L-Glutamate + L-Aspartate 4-semialdehyde <=> 2-Oxoglutarate + L-2,4-Diaminobutanoate (R06977, EC 2.6.1.76). Catalysed by diaminobutyrate-2-oxoglutarate transaminase: gabT (PPSQR21_023550).
  O-Phospho-L-homoserine <=> L-Threonine. O-Phospho-L-homoserine + H2O <=> L-Threonine + Orthophosphate (R01466, EC 4.2.3.1). Catalysed by threonine synthase: thrC (PPSQR21_036680).
  Ascorbate <=> L-Ascorbate 6-phosphate. Protein N(pi)-phospho-L-histidine + Ascorbate <=> Protein histidine + L-Ascorbate 6-phosphate (R07671, EC 2.7.1.194). Catalysed by ascorbate PTS system EIIC component: sgaT (PPSQR21_037060).
  L-Ribulose 5-phosphate <=> D-Xylulose 5-phosphate (R05850, EC 5.1.3.4). Catalysed by L-ribulose-5-phosphate 4-epimerase: PPSQR21_051020.
  (GalNAc)2 (GlcA)1 (S)1 <=> DWA-2. G13043 + H2O <=> DWA-2 + N-Acetylgalactosamine (R07824, EC 3.2.1.35). Catalysed by hyaluronoglucosaminidase: PPSQR21_003430.
  Acetoacetate <=> Acetone. Acetoacetate <=> Acetone + CO2 (R01366, EC 4.1.1.4). Catalysed by acetoacetate decarboxylase: adc (PPSQR21_012350).
  dTDP-3,4-dioxo-2,6-dideoxy-D-glucose <=> dTDP-4-oxo-2,6-dideoxy-D-glucose. dTDP-3,4-dioxo-2,6-dideoxy-D-glucose + NADPH + H+ <=> dTDP-4-oxo-2,6-dideoxy-D-glucose + NADP+ (R05526, EC 1.1.1.384). Catalysed by dTDP-3,4-didehydro-2,6-dideoxy-alpha-D-glucose 3-reductase: PPSQR21_040170.
  L-Serine <=> Pyruvate. L-Serine <=> Pyruvate + Ammonia (R00220, EC 4.3.1.17, 4.3.1.19). Catalysed by L-serine dehydratase: sdaA (PPSQR21_003930), PPSQR21_003940; threonine dehydratase: ilvA.
  3-Aminopropanal <=> beta-Alanine. 3-Aminopropanal + NAD+ + H2O <=> beta-Alanine + NADH + H+ (R00904, EC 1.2.1.3). Catalysed by aldehyde dehydrogenase (NAD+): putA, PPSQR21_037100.
  UDP-N-acetyl-alpha-D-glucosamine <=> UDP-N-acetyl-2-amino-2-deoxy-D-glucuronate. UDP-N-acetyl-alpha-D-glucosamine + 2 NAD+ + H2O <=> UDP-N-acetyl-2-amino-2-deoxy-D-glucuronate + 2 NADH + 2 H+ (R00421, EC 1.1.1.136). Catalysed by UDP-N-acetyl-D-glucosamine dehydrogenase: wecC (PPSQR21_039990).
  Decaprenol phosphate + UDP-N-acetyl-D-glucosamine <=> GlcNAc-pyrophosphoryldecaprenol. UDP-N-acetyl-D-glucosamine + Decaprenol phosphate <=> UMP + GlcNAc-pyrophosphoryldecaprenol (R12075, EC 2.7.8.35). Catalysed by UDP-GlcNAc:undecaprenyl-phosphate/decaprenyl-phosphate GlcNAc-1-phosphate transferase: PPSQR21_046860.
  S-Adenosyl-L-homocysteine <=> L-Homocysteine. S-Adenosyl-L-homocysteine + H2O <=> Adenosine + L-Homocysteine (R00192, EC 3.13.2.1). Catalysed by adenosylhomocysteinase: sAM1 (PPSQR21_033610).
  1D-myo-Inositol 3-phosphate <=> myo-Inositol. 1D-myo-Inositol 3-phosphate + H2O <=> myo-Inositol + Orthophosphate (R01187, EC 3.1.3.25). Catalysed by myo-inositol-1(or 4)-monophosphatase: suhB (PPSQR21_007780).
  L-Arginine <=> Agmatine. L-Arginine <=> Agmatine + CO2 (R00566, EC 4.1.1.19). Catalysed by arginine decarboxylase: PPSQR21_031300.
  1-Acyl-sn-glycerol 3-phosphate <=> Phosphatidate. Phosphatidate + CoA <=> 1-Acyl-sn-glycerol 3-phosphate + Acyl-CoA (R02241, EC 2.3.1.51). Catalysed by 1-acyl-sn-glycerol-3-phosphate acyltransferase: plsC (PPSQR21_029260).
  1-Pyrroline-4-hydroxy-2-carboxylate <=> 2,5-Dioxopentanoate. 1-Pyrroline-4-hydroxy-2-carboxylate + H2O <=> 2,5-Dioxopentanoate + Ammonia (R02280, EC 3.5.4.22). Catalysed by 1-pyrroline-4-hydroxy-2-carboxylate deaminase: dapA (PPSQR21_010220).
  2,5-Dioxopentanoate <=> 2-Oxoglutarate. 2,5-Dioxopentanoate + NADP+ + H2O <=> 2-Oxoglutarate + NADPH + H+ (R00264, EC 1.2.1.3). Catalysed by aldehyde dehydrogenase (NAD+): putA, PPSQR21_037100.
  (S)-1-Pyrroline-5-carboxylate <=> L-Proline. L-Proline + NAD+ <=> (S)-1-Pyrroline-5-carboxylate + NADH + H+ (R01248, EC 1.5.1.2). Catalysed by pyrroline-5-carboxylate reductase: proC.
  alpha-D-Glucose 6-phosphate <=> D-Glucose 1-phosphate. D-Glucose 1-phosphate <=> alpha-D-Glucose 6-phosphate (R00959, EC 5.4.2.2). Catalysed by phosphoglucomutase: PPSQR21_046900.
  Pectin <=> Pectate. Pectin + n H2O <=> n Methanol + Pectate (R02362, EC 3.1.1.11). Catalysed by pectinesterase: pemB (PPSQR21_033100).
  Fe-coproporphyrin III <=> Heme. Fe-coproporphyrin III + 2 S-Adenosyl-L-methionine <=> Heme + 2 CO2 + 2 5'-Deoxyadenosine + 2 L-Methionine (R12002, EC 1.3.98.6). Catalysed by AdoMet-dependent heme synthase: PPSQR21_036310.
  Dihydrolipoylprotein <=> Enzyme N6-(dihydrolipoyl)lysine. Dihydrolipoylprotein + Lipoyl-carrier protein E2 <=> Glycine cleavage system H + Enzyme N6-(dihydrolipoyl)lysine (R12432, EC 2.3.1.204). Catalysed by lipoyl-[GcvH]:protein N-lipoyltransferase: lplA (PPSQR21_007660).
  L-Arogenate <=> L-Phenylalanine. L-Arogenate <=> L-Phenylalanine + H2O + CO2 (R00691, EC 4.2.1.51). Catalysed by prephenate dehydratase: pheA.
  Nitrate <=> Nitrite. Nitrate + Hydroquinone <=> Nitrite + Quinone + H2O (R09497, EC 1.7.5.1). Catalysed by nitrate reductase / nitrite oxidoreductase, alpha subunit: narG; nitrate reductase / nitrite oxidoreductase, beta subunit: narY; nitrate reductase gamma subunit: narI.
  UDP-N-acetyl-alpha-D-glucosamine <=> UDP-N-acetyl-D-mannosamine (R00420, EC 5.1.3.14). Catalysed by UDP-N-acetylglucosamine 2-epimerase (non-hydrolysing): wecB (PPSQR21_040680), PPSQR21_047120.
  Hexadecanoic acid <=> Palmitoyl-CoA. ATP + Hexadecanoic acid + CoA <=> AMP + Palmitoyl-CoA + Diphosphate (R01280, EC 6.2.1.3). Catalysed by long-chain-fatty-acid---CoA ligase: caiC (PPSQR21_000780).
  D-Ribose 5-phosphate <=> 5-Phospho-alpha-D-ribose 1-diphosphate. ATP + D-Ribose 5-phosphate <=> AMP + 5-Phospho-alpha-D-ribose 1-diphosphate (R01049, EC 2.7.6.1). Catalysed by ribose-phosphate pyrophosphokinase: prsA (PPSQR21_000380).
  D-Ribose 5-phosphate + D-Glyceraldehyde 3-phosphate + L-Glutamine <=> Pyridoxal phosphate. D-Ribose 5-phosphate + D-Glyceraldehyde 3-phosphate + L-Glutamine <=> Pyridoxal phosphate + L-Glutamate + 3 H2O + Orthophosphate (R10089, EC 4.3.3.6). Catalysed by pyridoxal 5'-phosphate synthase pdxS subunit: sNZ1 (PPSQR21_000900); pyridoxal 5'-phosphate synthase pdxT subunit: pDX2 (PPSQR21_000910).
  2-Oxoadipate <=> Glutaryl-CoA. 2-Oxoadipate + CoA + NAD+ <=> Glutaryl-CoA + CO2 + NADH + H+ (R01933, EC 1.2.1.-). Catalysed by dihydrolipoyl dehydrogenase: lpd, PPSQR21_026900, PPSQR21_029800; 2-oxoglutarate dehydrogenase E2 component (dihydrolipoamide succinyltransferase): aceF.
  Malonyl-[acyl-carrier protein] + Hexadecanoyl-[acp] <=> 3-Oxostearoyl-[acp]. Hexadecanoyl-[acp] + Malonyl-[acyl-carrier protein] <=> 3-Oxostearoyl-[acp] + Acyl-carrier protein + CO2 (R07762, EC 2.3.1.179). Catalysed by 3-oxoacyl-[acyl-carrier-protein] synthase II: fabB, PPSQR21_018270, PPSQR21_019290, PPSQR21_031820.
  3-Oxostearoyl-[acp] <=> (3R)-3-Hydroxyoctadecanoyl-[acyl-carrier protein]. 3-Oxostearoyl-[acp] + NADPH + H+ <=> (3R)-3-Hydroxyoctadecanoyl-[acyl-carrier protein] + NADP+ (R07763, EC 1.1.1.100). Catalysed by 3-oxoacyl-[acyl-carrier protein] reductase: PPSQR21_009050, PPSQR21_019270, PPSQR21_020340, PPSQR21_026490, PPSQR21_041450, PPSQR21_050240, PPSQR21_050280.
  (3R)-3-Hydroxyoctadecanoyl-[acyl-carrier protein] <=> (2E)-Octadecenoyl-[acp]. (3R)-3-Hydroxyoctadecanoyl-[acyl-carrier protein] <=> (2E)-Octadecenoyl-[acp] + H2O (R07764, EC 2.3.1.-, 4.2.1.-). Catalysed by 3-hydroxyacyl-[acyl-carrier-protein] dehydratase: fabA, PPSQR21_046910.
  (2E)-Octadecenoyl-[acp] <=> Octadecanoyl-[acyl-carrier protein]. (2E)-Octadecenoyl-[acp] + NADH + H+ <=> Octadecanoyl-[acyl-carrier protein] + NAD+ (R07765, EC 1.3.1.9). Catalysed by enoyl-[acyl-carrier protein] reductase I: fabI; enoyl-[acyl-carrier protein] reductase II: PPSQR21_005170.
  Octanoic acid <=> [Lipoyl-carrier protein E2]-N6-octanoyl-L-lysine. ATP + Octanoic acid + Lipoyl-carrier protein E2 <=> [Lipoyl-carrier protein E2]-N6-octanoyl-L-lysine + AMP + Diphosphate (R12429, EC 6.3.1.20). Catalysed by lipoate---protein ligase: PPSQR21_013520.
  Retinol <=> Retinal. Retinol + NAD+ <=> Retinal + NADH + H+ (R02124, EC 1.1.1.1). Catalysed by S-(hydroxymethyl)glutathione dehydrogenase / alcohol dehydrogenase: PPSQR21_050400; alcohol dehydrogenase, propanol-preferring: adhP (PPSQR21_002870), PPSQR21_025320.
  CoA <=> Acyl-carrier protein. CoA + Apo-[acyl-carrier protein] <=> Adenosine 3',5'-bisphosphate + Acyl-carrier protein (R01625, EC 2.7.8.7, 2.7.8.-). Catalysed by holo-[acyl-carrier protein] synthase: acpS (PPSQR21_007500); 4'-phosphopantetheinyl transferase: sfp (PPSQR21_015940).
  Butanoyl-CoA <=> Acetoacetyl-CoA. Butanoyl-CoA + Acetoacetate <=> Butanoic acid + Acetoacetyl-CoA (R01365, EC 2.8.3.9). Catalysed by acetate CoA/acetoacetate CoA-transferase alpha subunit: atoD (PPSQR21_012340); acetate CoA/acetoacetate CoA-transferase beta subunit: atoA (PPSQR21_012330).
  Acetoacetyl-CoA <=> Acetoacetate. Acetoacetyl-CoA + Acetate <=> Acetoacetate + Acetyl-CoA (R01359, EC 2.8.3.8). Catalysed by acetate CoA/acetoacetate CoA-transferase alpha subunit: atoD; acetate CoA/acetoacetate CoA-transferase beta subunit: atoA.
  Acetoacetyl-CoA <=> (S)-3-Hydroxybutanoyl-CoA. (S)-3-Hydroxybutanoyl-CoA + NADP+ <=> Acetoacetyl-CoA + NADPH + H+ (R01976, EC 1.1.1.157). Catalysed by 3-hydroxybutyryl-CoA dehydrogenase: fadB.
  Crotonoyl-CoA <=> Butanoyl-CoA. Butanoyl-CoA + NAD+ <=> Crotonoyl-CoA + NADH + H+ (R01171, EC 1.3.1.44). Catalysed by enoyl-[acyl-carrier protein] reductase / trans-2-enoyl-CoA reductase (NAD+): PPSQR21_017360, PPSQR21_037240.
  Propanoyl-CoA <=> Propanoyl phosphate. Propanoyl-CoA + Orthophosphate <=> Propanoyl phosphate + CoA (R00921, EC 2.3.1.8). Catalysed by putative phosphotransacetylase: pduL.
  Propanoyl-CoA <=> Enzyme N6-(S-propyldihydrolipoyl)lysine. Propanoyl-CoA + Enzyme N6-(dihydrolipoyl)lysine <=> CoA + Enzyme N6-(S-propyldihydrolipoyl)lysine (R10998, EC 2.3.1.168). Catalysed by 2-oxoisovalerate dehydrogenase E2 component (dihydrolipoyl transacylase): PPSQR21_029770.
  Fumarate <=> L-Aspartate. L-Aspartate <=> Fumarate + Ammonia (R00490, EC 4.3.1.1). Catalysed by aspartate ammonia-lyase: aspA (PPSQR21_028370), PPSQR21_035130.
  L-Glutamate <=> L-Glutamine. L-Glutamine + H2O <=> L-Glutamate + Ammonia (R00256, EC 3.5.1.2, 6.3.5.5). Catalysed by glutaminase: glsA (PPSQR21_025970); carbamoyl-phosphate synthase large subunit: carB; carbamoyl-phosphate synthase small subunit: carA; phosphoribosylformylglycinamidine synthase subunit PurQ / glutaminase: purL.
  2-Oxoglutaramate <=> 2-Oxoglutarate. 2-Oxoglutaramate + H2O <=> 2-Oxoglutarate + Ammonia (R00269, EC 3.5.1.3). Catalysed by omega-amidase: PPSQR21_028470.
  L-Glutamate <=> D-Glutamate (R00260, EC 5.1.1.3). Catalysed by glutamate racemase: murI (PPSQR21_017510), PPSQR21_021230; alanine/glutamate racemase: PPSQR21_023810.
  2-Oxoglutarate <=> L-Glutamate. 2 L-Glutamate + NADP+ <=> L-Glutamine + 2-Oxoglutarate + NADPH + H+ (R00114, EC 1.4.1.13). Catalysed by glutamate synthase (NADPH) large chain: gltB; glutamate synthase (NADPH) small chain: gltD.
  Pyridoxine <=> Pyridoxine phosphate. ATP + Pyridoxine <=> ADP + Pyridoxine phosphate (R01909, EC 2.7.1.35). Catalysed by pyridoxine kinase: PPSQR21_043830.
  Glycine <=> L-Threonine. L-Threonine <=> Glycine + Acetaldehyde (R00751, EC 4.1.2.48). Catalysed by threonine aldolase: gLY1 (PPSQR21_044300).
  Ammonia <=> Hydroxylamine. Ammonia + NAD+ + H2O <=> Hydroxylamine + NADH + H+ (R00143, EC 1.7.99.1). Catalysed by hydroxylamine reductase: PPSQR21_010990.
  Acetate <=> Acetyl adenylate. ATP + Acetate <=> Diphosphate + Acetyl adenylate (R00316, EC 6.2.1.1). Catalysed by acetyl-CoA synthetase: acs, PPSQR21_031140.
  Acetyl adenylate <=> Acetyl-CoA. Acetyl adenylate + CoA <=> AMP + Acetyl-CoA (R00236, EC 6.2.1.1). Catalysed by acetyl-CoA synthetase: acs, PPSQR21_031140.
  Acetaldehyde <=> Acetate. Acetaldehyde + NAD+ + H2O <=> Acetate + NADH + H+ (R00710, EC 1.2.1.3). Catalysed by aldehyde dehydrogenase (NAD+): putA, PPSQR21_037100.
  Acetaldehyde <=> Phosphonoacetaldehyde. Phosphonoacetaldehyde + H2O <=> Acetaldehyde + Orthophosphate (R00747, EC 3.11.1.1). Catalysed by phosphonoacetaldehyde hydrolase: PPSQR21_005040.
  alpha-D-Ribose 1,2-cyclic phosphate 5-phosphate <=> D-Ribose 1,5-bisphosphate. alpha-D-Ribose 1,2-cyclic phosphate 5-phosphate + H2O <=> D-Ribose 1,5-bisphosphate (R10205, EC 3.1.4.55). Catalysed by phosphoribosyl 1,2-cyclic phosphate phosphodiesterase: phnP (PPSQR21_013480).
  Pyruvate <=> Acetyl-CoA. Acetyl-CoA + Formate <=> CoA + Pyruvate (R00212, EC 2.3.1.54). Catalysed by formate C-acetyltransferase: pflD (PPSQR21_030300).
  Pyruvate <=> (S)-Lactate. (S)-Lactate + NAD+ <=> Pyruvate + NADH + H+ (R00703, EC 1.1.1.27). Catalysed by L-lactate dehydrogenase: mdh (PPSQR21_004540), PPSQR21_026220.
  Pyruvate <=> L-Cysteine. L-Cysteine + H2O <=> Hydrogen sulfide + Pyruvate + Ammonia (R00782, EC 4.4.1.1, 4.4.1.13). Catalysed by cysteine-S-conjugate beta-lyase: PPSQR21_015380; cystathionine gamma-lyase / homocysteine desulfhydrase: PPSQR21_021960.
  L-Cystine <=> Thiocysteine. L-Cystine + H2O <=> Pyruvate + Ammonia + Thiocysteine (R02408, EC 4.4.1.1, 4.4.1.13). Catalysed by cysteine-S-conjugate beta-lyase: PPSQR21_015380; cystathionine gamma-lyase / homocysteine desulfhydrase: PPSQR21_021960.
  D-Alanine <=> D-Alanyl-D-alanine. ATP + 2 D-Alanine <=> ADP + Orthophosphate + D-Alanyl-D-alanine (R01150, EC 6.3.2.4). Catalysed by D-alanine-D-alanine ligase: ddlA (PPSQR21_007750), PPSQR21_024190.
  D-Alanine <=> O-D-Alanyl-poly(ribitol phosphate). ATP + D-Alanine + Poly(ribitol phosphate) <=> AMP + Diphosphate + O-D-Alanyl-poly(ribitol phosphate) (R02718, EC 6.1.1.13). Catalysed by D-alanine--poly(phosphoribitol) ligase subunit 1: PPSQR21_013100, PPSQR21_013130.
  Pyruvate <=> Mercaptopyruvate. Mercaptopyruvate + Thioredoxin <=> Hydrogen sulfide + Pyruvate + Thioredoxin disulfide (R03105, EC 2.8.1.2). Catalysed by thiosulfate/3-mercaptopyruvate sulfurtransferase: sseA (PPSQR21_035250).
  Pyruvate <=> Acetate. Pyruvate + Ubiquinone + H2O <=> Acetate + Ubiquinol + CO2 (R03145, EC 1.2.5.1). Catalysed by pyruvate dehydrogenase (quinone): PPSQR21_021340.

Name of this pathway: Metabolic pathways - Paenibacillus polymyxa SQR-21
KEGG pathway ppq01100
